One subsystem of Lactobacillus pentosus strain RI-031 (Tjmoutinho/Lactobacillus), a genome-scale metabolic model of Lactiplantibacillus pentosus: 4 reactions and 7 genes.
The model file names no subsystems; reactions are grouped by the subsystem or pathway that their identifiers have in BiGG, VMH, KEGG or MetaCyc, so a group may be only a fragment of its pathway.

1. Palmitoyl-CoA:retinol O-acyltransferase, EC 2.3.1.76
   Palmitoyl-CoA + Retinol <=> CoA + Retinol palmitate  (cytosol)
   Genes: 1589_._20_._peg_._199

2. Acyl-CoA:retinol O-acyltransferase, EC 2.3.1.76
   Retinol + Acyl-CoA <=> CoA + H+ + Retinyl ester  (cytosol)
   Genes: 1589_._20_._peg_._199

3. Retinol:NAD+ oxidoreductase, EC 1.1.1.1, 1.1.1.105
   NAD + Retinol <=> NADH + H+ + Retinal  (cytosol)
   Genes: 1589_._20_._peg_._1071 or 1589_._20_._peg_._1866 or 1589_._20_._peg_._2628 or 1589_._20_._peg_._3253 or 1589_._20_._peg_._3505 or 1589_._20_._peg_._619

4. Palmitoyl-CoA:retinol O-acyltransferase, EC 2.3.1.76
   Palmitoyl-CoA + 11-cis-Retinol <=> CoA + 11-cis-Retinyl palmitate  (cytosol)
   Genes: 1589_._20_._peg_._199

Genes: 1589_._20_._peg_._199, 1589_._20_._peg_._1071, 1589_._20_._peg_._1866, 1589_._20_._peg_._2628, 1589_._20_._peg_._3253, 1589_._20_._peg_._3505, 1589_._20_._peg_._619

Subsystem: Retinol metabolism